One subsystem of AGORA2 Streptococcus agalactiae NEM316, a genome-scale metabolic model of Streptococcus agalactiae NEM316, version 2.01: 120 reactions and 9 genes.

- 10-methyl-undecanoyl-ACP + H+ + Malonyl-[acyl-carrier protein] -> 12-methyl-3-oxo-tridecanoyl-ACP + acyl carrier protein + CO2 in the cytosol. 10-methyl-undecanoyl-ACPmalonyl-[acyl-carrier-protein] C-acyltransferase (decarboxylating) (EC 2.3.1.41), encoded by (GBS_RS02080 or GBS_RS03680) and GBS_RS02055.
- 12-methyl-3-oxo-tridecanoyl-ACP + H+ + NADPH <-> 12-methyl-3-hydroxy-tridecanoyl-ACP + NADP+ in the cytosol. 12-methyl-3-oxo-tridecanoyl-ACPNADP+ oxidoreductase (EC 1.1.1.100), encoded by GBS_RS02075 or GBS_RS03645.
- 12-methyl-tridecanoyl-ACP + H+ + Malonyl-[acyl-carrier protein] -> 14-methyl-3-oxo-pentadecanoyl-ACP + acyl carrier protein + CO2 in the cytosol. 12-methyl-tridecanoyl-ACPmalonyl-[acyl-carrier-protein] C-acyltransferase (decarboxylating) (EC 2.3.1.41), encoded by (GBS_RS02080 or GBS_RS03680) and GBS_RS02055.
- 14-methyl-3-oxo-pentadecanoyl-ACP + H+ + NADPH <-> 14-methyl-3-hydroxy-pentadecanoyl-ACP + NADP+ in the cytosol. 14-methyl-3-oxo-pentadecanoyl-ACPNADP+ oxidoreductase (EC 1.1.1.100), encoded by GBS_RS03645 or GBS_RS02075.
- 2-methylpropionyl-ACP,isobutyryl-ACP + H+ + Malonyl-[acyl-carrier protein] -> 4-methyl-3-oxo-pentanoyl-ACP + acyl carrier protein + CO2 in the cytosol. 2-methylpropionyl-ACPmalonyl-[acyl-carrier-protein] C-acyltransferase (decarboxylating) (EC 2.3.1.41), encoded by GBS_RS02055 and (GBS_RS03680 or GBS_RS02080).
- 4-methyl-3-oxo-pentanoyl-ACP + H+ + NADPH <-> 4-methyl-3-hydroxy-pentanoyl-ACP + NADP+ in the cytosol. 4-methyl-3-oxo-pentanoyl-ACPNADP+ oxidoreductase (EC 1.1.1.100), encoded by GBS_RS03645 or GBS_RS02075.
- 3-methylbutanoyl-ACP,isovaleryl-ACP + H+ + Malonyl-[acyl-carrier protein] -> 5-methyl-3-oxo-hexanoyl-ACP + acyl carrier protein + CO2 in the cytosol. 3-methylbutanoyl-ACPmalonyl-[acyl-carrier-protein] C-acyltransferase (decarboxylating) (EC 2.3.1.41), encoded by (GBS_RS03680 or GBS_RS02080) and GBS_RS02055.
- 5-methyl-3-oxo-hexanoyl-ACP + H+ + NADPH <-> 5-methyl-3-hydroxy-hexanoyl-ACP + NADP+ in the cytosol. 5-methyl-3-oxo-hexanoyl-ACPNADP+ oxidoreductase (EC 1.1.1.100), encoded by GBS_RS03645 or GBS_RS02075.
- 5-methyl-3-hydroxy-hexanoyl-ACP -> 5-methyl-trans-hex-2-enoyl-ACP + H2O in the cytosol. 5-methyl-3-hydroxy-hexanoyl-ACP hydro-lyase (EC 4.2.1.59), no gene assigned.
- 5-methyl-trans-hex-2-enoyl-ACP + H+ + NADPH -> 5-methyl-hexanoyl-ACP + NADP+ in the cytosol. 5mthex2eACP[c][e]:nad[c]P+ oxidoreductase (A-specific) (EC 1.3.1.10), no gene assigned.
- 5-methyl-hexanoyl-ACP + H+ + Malonyl-[acyl-carrier protein] -> 7-methyl-3-oxo-octanoyl-ACP + acyl carrier protein + CO2 in the cytosol. 5-methyl-hexanoyl-ACPmalonyl-[acyl-carrier-protein] C-acyltransferase (decarboxylating) (EC 2.3.1.41), encoded by (GBS_RS03680 or GBS_RS02080) and GBS_RS02055.
- 7-methyl-3-oxo-octanoyl-ACP + H+ + NADPH <-> 7-methyl-3-hydroxy-octanoyl-ACP + NADP+ in the cytosol. 7-methyl-3-oxo-octanoyl-ACPNADP+ oxidoreductase (EC 1.1.1.100), encoded by GBS_RS03645 or GBS_RS02075.
- 7-methyl-3-hydroxy-octanoyl-ACP -> 7-methyl-trans-oct-2-enoyl-ACP + H2O in the cytosol. 7-methyl-3-hydroxy-octanoyl-ACP hydro-lyase (EC 4.2.1.59), no gene assigned.
- 7-methyl-trans-oct-2-enoyl-ACP + H+ + NADPH -> 7-methyl-octanoyl-ACP + NADP+ in the cytosol. 7mtoct2eACP[c][e]:nad[c]P+ oxidoreductase (A-specific) (EC 1.3.1.10), no gene assigned.
- 7-methyl-octanoyl-ACP + H+ + Malonyl-[acyl-carrier protein] -> 9-methyl-3-oxo-decanoyl-ACP + acyl carrier protein + CO2 in the cytosol. 7-methyl-octanoyl-ACPmalonyl-[acyl-carrier-protein] C-acyltransferase (decarboxylating) (EC 2.3.1.41), encoded by (GBS_RS03680 or GBS_RS02080) and GBS_RS02055.
- 9-methyl-3-oxo-decanoyl-ACP + H+ + NADPH <-> 9-methyl-3-hydroxy-decanoyl-ACP + NADP+ in the cytosol. 9-methyl-3-oxo-decanoyl-ACPNADP+ oxidoreductase (EC 1.1.1.100), encoded by GBS_RS03645 or GBS_RS02075.
- 9-methyl-3-hydroxy-decanoyl-ACP -> 9-methyl-trans-dec-2-enoyl-ACP + H2O in the cytosol. 9-methyl-3-hydroxy-decanoyl-ACP hydro-lyase (EC 4.2.1.59), no gene assigned.
- 9-methyl-trans-dec-2-enoyl-ACP + H+ + NADH -> 9-methyl-decanoyl-ACP + NAD+ in the cytosol. 9-methyl-trans-dec-2-enoyl-ACPNAD+ oxidoreductase (A-specific) (EC 1.3.1.9), no gene assigned.
- 9-methyl-decanoyl-ACP + H+ + Malonyl-[acyl-carrier protein] -> 11-methyl-3-oxo-dodecanoyl-ACP + acyl carrier protein + CO2 in the cytosol. 9-methyl-decanoyl-ACPmalonyl-[acyl-carrier-protein] C-acyltransferase (decarboxylating) (EC 2.3.1.41), encoded by GBS_RS02055 and (GBS_RS02080 or GBS_RS03680).
- 11-methyl-3-oxo-dodecanoyl-ACP + H+ + NADPH <-> 11-methyl-3-hydroxy-dodecanoyl-ACP + NADP+ in the cytosol. 11-methyl-3-oxo-dodecanoyl-ACPNADP+ oxidoreductase (EC 1.1.1.100), encoded by GBS_RS03645 or GBS_RS02075.
- 11-methyl-3-hydroxy-dodecanoyl-ACP -> 11-methyl-trans-dodec-2-enoyl-ACP + H2O in the cytosol. 11-methyl-3-hydroxy-dodecanoyl-ACP hydro-lyase (EC 4.2.1.59), no gene assigned.
- 11-methyl-trans-dodec-2-enoyl-ACP + H+ + NADH -> 11-methyl-dodecanoyl-ACP + NAD+ in the cytosol. 11-methyl-trans-dodec-2-enoyl-ACPNAD+ oxidoreductase (A-specific) (EC 1.3.1.9), no gene assigned.
- 11-methyl-dodecanoyl-ACP + H+ + Malonyl-[acyl-carrier protein] -> 13-methyl-3-oxo-tetra-decanoyl-ACP + acyl carrier protein + CO2 in the cytosol. 11-methyl-dodecanoyl-ACPmalonyl-[acyl-carrier-protein] C-acyltransferase (decarboxylating) (EC 2.3.1.41), encoded by (GBS_RS02080 or GBS_RS03680) and GBS_RS02055.
- 13-methyl-3-oxo-tetra-decanoyl-ACP + H+ + NADPH <-> 13-methyl-3-hydroxy-tetra-decanoyl-ACP + NADP+ in the cytosol. 13-methyl-3-oxo-tetra-decanoyl-ACPNADP+ oxidoreductase (EC 1.1.1.100), encoded by GBS_RS02075 or GBS_RS03645.
- 13-methyl-3-hydroxy-tetra-decanoyl-ACP -> 13-methyl-trans-tetra-dec-2-enoyl-ACP + H2O in the cytosol. 13-methyl-3-hydroxy-tetra-decanoyl-ACP hydro-lyase (EC 4.2.1.59), no gene assigned.
- 13-methyl-trans-tetra-dec-2-enoyl-ACP + H+ + NADH -> 13-methyl-tetra-decanoyl-ACP + NAD+ in the cytosol. 13-methyl-trans-tetra-dec-2-enoyl-ACPNAD+ oxidoreductase (A-specific) (EC 1.3.1.9), no gene assigned.
- 13-methyl-tetra-decanoyl-ACP + H+ + Malonyl-[acyl-carrier protein] -> 15-methyl-3-oxo-hexa-decanoyl-ACP + acyl carrier protein + CO2 in the cytosol. 13-methyl-tetra-decanoyl-ACPmalonyl-[acyl-carrier-protein] C-acyltransferase (decarboxylating) (EC 2.3.1.41), encoded by (GBS_RS02080 or GBS_RS03680) and GBS_RS02055.
- 15-methyl-3-oxo-hexa-decanoyl-ACP + H+ + NADPH <-> 15-methyl-3-hydroxy-hexa-decanoyl-ACP + NADP+ in the cytosol. 15-methyl-3-oxo-hexa-decanoyl-ACPNADP+ oxidoreductase (EC 1.1.1.100), encoded by GBS_RS03645 or GBS_RS02075.
- 15-methyl-3-hydroxy-hexa-decanoyl-ACP -> 15-methyl-trans-hexa-dec-2-enoyl-ACP + H2O in the cytosol. 15-methyl-3-hydroxy-hexa-decanoyl-ACP hydro-lyase (EC 4.2.1.59), no gene assigned.
- 15-methyl-trans-hexa-dec-2-enoyl-ACP + H+ + NADPH -> 15-methyl-hexa-decanoyl-ACP + NADP+ in the cytosol. 15mtpalm2eACP[c][e]:nad[c]P+ oxidoreductase (A-specific) (EC 1.3.1.10), no gene assigned.
- 2-methylbutanoyl-ACP,2-methylbutyryl-ACP + H+ + Malonyl-[acyl-carrier protein] -> 4-methyl-3-oxo-hexanoyl-ACP + acyl carrier protein + CO2 in the cytosol. 4-methyl-3-oxo-hexanoyl-ACPmalonyl-[acyl-carrier-protein] C-acyltransferase (decarboxylating) (EC 2.3.1.41), encoded by (GBS_RS03680 or GBS_RS02080) and GBS_RS02055.
- 4-methyl-3-oxo-hexanoyl-ACP + H+ + NADPH <-> 4-methyl-3-hydroxy-hexanoyl-ACP + NADP+ in the cytosol. 4-methyl-3-oxo-hexanoyl-ACPNADP+ oxidoreductase (EC 1.1.1.100), encoded by GBS_RS02075 or GBS_RS03645.
- 4-methyl-3-hydroxy-hexanoyl-ACP -> 4-methyl-trans-hex-2-enoyl-ACP + H2O in the cytosol. 4-methyl-3-hydroxy-hexanoyl-ACP hydro-lyase (EC 4.2.1.59), no gene assigned.
- 4-methyl-trans-hex-2-enoyl-ACP + H+ + NADPH -> 4-methyl-hexanoyl-ACP + NADP+ in the cytosol. 4mthex2eACP[c][e]:nad[c]P+ oxidoreductase (A-specific) (EC 1.3.1.10), no gene assigned.
- 4-methyl-hexanoyl-ACP + H+ + Malonyl-[acyl-carrier protein] -> 6-methyl-3-oxo-octanoyl-ACP + acyl carrier protein + CO2 in the cytosol. 4-methyl-hexanoyl-ACPmalonyl-[acyl-carrier-protein] C-acyltransferase (decarboxylating) (EC 2.3.1.41), encoded by (GBS_RS02080 or GBS_RS03680) and GBS_RS02055.
- 6-methyl-3-oxo-octanoyl-ACP + H+ + NADPH <-> 6-methyl-3-hydroxy-octanoyl-ACP + NADP+ in the cytosol. 6-methyl-3-oxo-octanoyl-ACPNADP+ oxidoreductase (EC 1.1.1.100), encoded by GBS_RS03645 or GBS_RS02075.
- 6-methyl-3-hydroxy-octanoyl-ACP -> 6-methyl-trans-oct-2-enoyl-ACP + H2O in the cytosol. 6-methyl-3-hydroxy-octanoyl-ACP hydro-lyase (EC 4.2.1.59), no gene assigned.
- 6-methyl-trans-oct-2-enoyl-ACP + H+ + NADH -> 6-methyl-octanoyl-ACP + NAD+ in the cytosol. 6-methyl-trans-oct-2-enoyl-ACPNAD+ oxidoreductase (A-specific) (EC 1.3.1.9), no gene assigned.
- 6-methyl-octanoyl-ACP + H+ + Malonyl-[acyl-carrier protein] -> 8-methyl-3-oxo-decanoyl-ACP + acyl carrier protein + CO2 in the cytosol. 6-methyl-octanoyl-ACPmalonyl-[acyl-carrier-protein] C-acyltransferase (decarboxylating) (EC 2.3.1.41), encoded by GBS_RS02055 and (GBS_RS03680 or GBS_RS02080).
- 8-methyl-3-oxo-decanoyl-ACP + H+ + NADPH <-> 8-methyl-3-hydroxy-decanoyl-ACP + NADP+ in the cytosol. 8-methyl-3-oxo-decanoyl-ACPNADP+ oxidoreductase (EC 1.1.1.100), encoded by GBS_RS02075 or GBS_RS03645.
- 8-methyl-3-hydroxy-decanoyl-ACP -> 8-methyl-trans-dec-2-enoyl-ACP + H2O in the cytosol. 8-methyl-3-hydroxy-decanoyl-ACP hydro-lyase (EC 4.2.1.59), no gene assigned.
- 8-methyl-trans-dec-2-enoyl-ACP + H+ + NADH -> 8-methyl-decanoyl-ACP + NAD+ in the cytosol. 8-methyl-trans-dec-2-enoyl-ACPNAD+ oxidoreductase (A-specific) (EC 1.3.1.9), no gene assigned.
- 8-methyl-decanoyl-ACP + H+ + Malonyl-[acyl-carrier protein] -> 10-methyl-3-oxo-dodecanoyl-ACP + acyl carrier protein + CO2 in the cytosol. 8-methyl-decanoyl-ACPmalonyl-[acyl-carrier-protein] C-acyltransferase (decarboxylating) (EC 2.3.1.41), encoded by GBS_RS02055 and (GBS_RS02080 or GBS_RS03680).
- 10-methyl-3-oxo-dodecanoyl-ACP + H+ + NADPH <-> 10-methyl-3-hydroxy-dodecanoyl-ACP + NADP+ in the cytosol. 10-methyl-3-oxo-dodecanoyl-ACPNADP+ oxidoreductase (EC 1.1.1.100), encoded by GBS_RS03645 or GBS_RS02075.
- 10-methyl-3-hydroxy-dodecanoyl-ACP -> 10-methyl-trans-dodec-2-enoyl-ACP + H2O in the cytosol. 10-methyl-3-hydroxy-dodecanoyl-ACP hydro-lyase (EC 4.2.1.59), no gene assigned.
- 10-methyl-trans-dodec-2-enoyl-ACP + H+ + NADPH -> 10-methyl-dodecanoyl-ACP + NADP+ in the cytosol. 10mtddec2eACP[c][e]:nad[c]P+ oxidoreductase (A-specific) (EC 1.3.1.10), no gene assigned.
- 10-methyl-dodecanoyl-ACP + H+ + Malonyl-[acyl-carrier protein] -> 12-methyl-3-oxo-tetra-decanoyl-ACP + acyl carrier protein + CO2 in the cytosol. 10-methyl-dodecanoyl-ACPmalonyl-[acyl-carrier-protein] C-acyltransferase (decarboxylating) (EC 2.3.1.41), encoded by GBS_RS02055 and (GBS_RS03680 or GBS_RS02080).
- 12-methyl-3-oxo-tetra-decanoyl-ACP + H+ + NADPH <-> 12-methyl-3-hydroxy-tetra-decanoyl-ACP + NADP+ in the cytosol. 12-methyl-3-oxo-tetra-decanoyl-ACPNADP+ oxidoreductase (EC 1.1.1.100), encoded by GBS_RS03645 or GBS_RS02075.
- 12-methyl-3-hydroxy-tetra-decanoyl-ACP -> 12-methyl-trans-tetra-dec-2-enoyl-ACP + H2O in the cytosol. 12-methyl-3-hydroxy-tetra-decanoyl-ACP hydro-lyase (EC 4.2.1.59), no gene assigned.
- 12-methyl-trans-tetra-dec-2-enoyl-ACP + H+ + NADH -> 12-methyl-tetra-decanoyl-ACP + NAD+ in the cytosol. 12-methyl-trans-tetra-dec-2-enoyl-ACPNAD+ oxidoreductase (A-specific) (EC 1.3.1.9), no gene assigned.
- 12-methyl-tetra-decanoyl-ACP + H+ + Malonyl-[acyl-carrier protein] -> 14-methyl-3-oxo-hexa-decanoyl-ACP + acyl carrier protein + CO2 in the cytosol. 12-methyl-tetra-decanoyl-ACPmalonyl-[acyl-carrier-protein] C-acyltransferase (decarboxylating) (EC 2.3.1.41), encoded by GBS_RS02055 and (GBS_RS03680 or GBS_RS02080).
- 14-methyl-3-oxo-hexa-decanoyl-ACP + H+ + NADPH <-> 14-methyl-3-hydroxy-hexa-decanoyl-ACP + NADP+ in the cytosol. 14-methyl-3-oxo-hexa-decanoyl-ACPNADP+ oxidoreductase (EC 1.1.1.100), encoded by GBS_RS03645 or GBS_RS02075.
- 14-methyl-3-hydroxy-hexa-decanoyl-ACP -> 14-methyl-trans-hexa-dec-2-enoyl-ACP + H2O in the cytosol. 14-methyl-3-hydroxy-hexa-decanoyl-ACP hydro-lyase (EC 4.2.1.59), no gene assigned.
- 14-methyl-trans-hexa-dec-2-enoyl-ACP + H+ + NADPH -> 14-methyl-hexa-decanoyl-ACP + NADP+ in the cytosol. 14mtpalm2eACP[c][e]:nad[c]P+ oxidoreductase (A-specific) (EC 1.3.1.10), no gene assigned.
- 4-methyl-pentanoyl-ACP + H+ + Malonyl-[acyl-carrier protein] -> 6-methyl-3-oxo-heptanoyl-ACP + acyl carrier protein + CO2 in the cytosol. 4-methyl-pentanoyl-ACPmalonyl-[acyl-carrier-protein] C-acyltransferase (decarboxylating) (EC 2.3.1.41), encoded by GBS_RS02055 and (GBS_RS02080 or GBS_RS03680).
- 6-methyl-3-oxo-heptanoyl-ACP + H+ + NADPH <-> 6-methyl-3-hydroxy-heptanoyl-ACP + NADP+ in the cytosol. 6-methyl-3-oxo-heptanoyl-ACPNADP+ oxidoreductase (EC 1.1.1.100), encoded by GBS_RS02075 or GBS_RS03645.
- 6-methyl-heptanoyl-ACP + H+ + Malonyl-[acyl-carrier protein] -> 8-methyl-3-oxo-nonanoyl-ACP + acyl carrier protein + CO2 in the cytosol. 6-methyl-heptanoyl-ACPmalonyl-[acyl-carrier-protein] C-acyltransferase (decarboxylating) (EC 2.3.1.41), encoded by GBS_RS02055 and (GBS_RS03680 or GBS_RS02080).
- 8-methyl-3-oxo-nonanoyl-ACP + H+ + NADPH <-> 8-methyl-3-hydroxy-nonanoyl-ACP + NADP+ in the cytosol. 8-methyl-3-oxo-nonanoyl-ACPNADP+ oxidoreductase (EC 1.1.1.100), encoded by GBS_RS02075 or GBS_RS03645.
- 8-methyl-nonanoyl-ACP + H+ + Malonyl-[acyl-carrier protein] -> 10-methyl-3-oxo-undecanoyl-ACP + acyl carrier protein + CO2 in the cytosol. 8-methyl-nonanoyl-ACPmalonyl-[acyl-carrier-protein] C-acyltransferase (decarboxylating) (EC 2.3.1.41), encoded by (GBS_RS02080 or GBS_RS03680) and GBS_RS02055.
- 10-methyl-3-oxo-undecanoyl-ACP + H+ + NADPH <-> 10-methyl-3-hydroxy-undecanoyl-ACP + NADP+ in the cytosol. 10-methyl-3-oxo-undecanoyl-ACPNADP+ oxidoreductase (EC 1.1.1.100), encoded by GBS_RS03645 or GBS_RS02075.
- 2-Methylprop-2-enoyl-CoA + H2O -> (S)-3-Hydroxyisobutyryl-CoA in the cytosol. 3-hydroxyacyl-CoA dehydratase (3-hydroxyisobutyryl-CoA) (EC 4.2.1.17), encoded by WP_000667365.1.
- 2-methylcrotonoyl-CoA(4-) + H2O <-> (2S,3S)-3-hydroxy-2-methylbutanoyl-CoA(4-) in the cytosol. 2-Methylprop-2-enoyl-CoA (2-Methylbut-2-enoyl-CoA) (EC 4.2.1.17), encoded by WP_000667365.1.
- (2S,3S)-3-hydroxy-2-methylbutanoyl-CoA(4-) + NAD+ <-> 2-methylacetoacetyl-CoA(4-) + H+ + NADH in the cytosol. 3-hydroxyacyl-CoA dehydrogenase (2-Methylacetoacetyl-CoA) (EC 1.1.1.35), encoded by (GBS_RS08980 and unknown gene) or GBS_RS08980.
- ATP + CoA + tetradecanoate (n-C14:0) -> AMP + Diphosphate + Tetradecanoyl-CoA (n-C14:0CoA) in the cytosol. Fatty-Acid- Coenzyme A Ligase (Tetradecanoate) (EC 6.2.1.3), encoded by WP_000894043.1 or GBS_RS03020.
- ATP + CoA + Hexadecanoate (n-C16:0) -> AMP + Palmitoyl-CoA (n-C16:0CoA) + Diphosphate in the cytosol. C160 Fatty Acid Activation (EC 6.2.1.3), encoded by GBS_RS03020 or WP_000894043.1.
- ATP + CoA + Hexadecenoate (n-C16:1) <-> AMP + Hexadecenoyl-CoA (n-C16:1CoA) + Diphosphate in the cytosol. Fatty-Acid- Coenzyme A Ligase (Hexadecenoate), encoded by WP_000894043.1 or GBS_RS03020.
- ATP + CoA + octadecanoate (n-C18:0) -> AMP + Diphosphate + Stearoyl-CoA (n-C18:0CoA) in the cytosol. C180 Fatty Acid Activation (EC 6.2.1.3), encoded by WP_000894043.1 or GBS_RS03020.
- ATP + CoA + octadecenoate (n-C18:1) -> AMP + Octadecenoyl-CoA (n-C18:1CoA) + Diphosphate in the cytosol. C181 Fatty Acid Activation (EC 6.2.1.3), encoded by WP_000894043.1 or GBS_RS03020.
- ATP + CoA + Fatty acid (Anteiso-C15:0) <-> fa4coa,Anteiso-C15:0 CoA Anteisopentadecanoyl-CoA + AMP + Diphosphate in the cytosol. fatty-acid--CoA ligase (ANTEISO15) (EC 6.2.1.3), encoded by WP_000894043.1 or GBS_RS03020.
- ATP + CoA + Fatty acid (Anteiso-C17:0) <-> fa12coa,Anteiso-C17:0 CoA Anteisoheptadecanoyl-CoA + AMP + Diphosphate in the cytosol. fatty-acid--CoA ligase (ANTEISO17) (EC 6.2.1.3), encoded by WP_000894043.1 or GBS_RS03020.
- ATP + CoA + Fatty acid (Iso-C14:0) <-> AMP + fa1coa,Iso-C14:0 CoA Isotetradecanoyl-CoA + Diphosphate in the cytosol. fatty-acid--CoA ligase (ISO14) (EC 6.2.1.3), encoded by GBS_RS03020 or WP_000894043.1.
- ATP + CoA + Fatty acid (Iso-C15:0) <-> AMP + fa3coa,Iso-C15:0 CoA Isopentadecanoyl-CoA + Diphosphate in the cytosol. fatty-acid--CoA ligase (ISO15) (EC 6.2.1.3), encoded by GBS_RS03020 or WP_000894043.1.
- ATP + CoA + Fatty acid (iso-C16:0) <-> AMP + fa6coa,Iso-C16:0 CoA Isohexadecanoyl-CoA + Diphosphate in the cytosol. fatty-acid--CoA ligase (ISO16) (EC 6.2.1.3), encoded by GBS_RS03020 or WP_000894043.1.
- ATP + CoA + Fatty acid (Iso-C17:0) <-> AMP + fa11coa, Iso-C17:0 CoA Isoheptadecanoyl-CoA + Diphosphate in the cytosol. fatty-acid--CoA ligase (ISO17) (EC 6.2.1.3), encoded by WP_000894043.1 or GBS_RS03020.
- Acetoacetyl-CoA + H+ + NADH <-> (S)-3-hydroxybutanoyl-CoA(4-) + NAD+ in the cytosol. 3-hydroxyacyl-CoA dehydrogenase (acetoacetyl-CoA) (EC 1.1.1.35), encoded by (unknown gene and GBS_RS08980) or GBS_RS08980.
- (S)-3-hydroxybutanoyl-CoA(4-) <-> crotonoyl-CoA(4-) + H2O in the cytosol. 3-hydroxyacyl-CoA dehydratase (3-hydroxybutanoyl-CoA) (EC 4.2.1.17), encoded by WP_000667365.1.
- 3-Oxohexanoyl-CoA + H+ + NADH <-> (S)-3-Hydroxyhexanoyl-CoA + NAD+ in the cytosol. 3-hydroxyacyl-CoA dehydrogenase (3-oxohexanoyl-CoA) (EC 1.1.1.35), encoded by (unknown gene and GBS_RS08980) or GBS_RS08980.
- 3-Oxooctanoyl-CoA + H+ + NADH <-> (S)-3-Hydroxyoctanoyl-CoA + NAD+ in the cytosol. 3-hydroxyacyl-CoA dehydrogenase (3-oxooctanoyl-CoA) (EC 1.1.1.35), encoded by (GBS_RS08980 and unknown gene) or GBS_RS08980.
- (S)-3-Hydroxyoctanoyl-CoA <-> H2O + trans-Oct-2-enoyl-CoA in the cytosol. 3-hydroxyacyl-CoA dehydratase (3-hydroxyoctanoyl-CoA) (EC 4.2.1.17), encoded by WP_000667365.1.
- 3-Oxodecanoyl-CoA + H+ + NADH <-> (S)-3-Hydroxydecanoyl-CoA + NAD+ in the cytosol. 3-hydroxyacyl-CoA dehydrogenase (3-oxodecanoyl-CoA) (EC 1.1.1.35), encoded by (unknown gene and GBS_RS08980) or GBS_RS08980.
- (S)-3-Hydroxydecanoyl-CoA <-> trans-Dec-2-enoyl-CoA + H2O in the cytosol. 3-hydroxyacyl-CoA dehydratase (3-hydroxydecanoyl-CoA) (EC 4.2.1.17), encoded by WP_000667365.1.
- 3-Oxododecanoyl-CoA + H+ + NADH <-> (S)-3-Hydroxydodecanoyl-CoA + NAD+ in the cytosol. 3-hydroxyacyl-CoA dehydrogenase (3-oxododecanoyl-CoA) (EC 1.1.1.35), encoded by (GBS_RS08980 and unknown gene) or GBS_RS08980.
- (S)-3-Hydroxydodecanoyl-CoA <-> trans-Dodec-2-enoyl-CoA + H2O in the cytosol. 3-hydroxyacyl-CoA dehydratase (3-hydroxydodecanoyl-CoA) (EC 4.2.1.17), encoded by WP_000667365.1.
- 3-Oxotetradecanoyl-CoA + H+ + NADH <-> (S)-3-Hydroxytetradecanoyl-CoA + NAD+ in the cytosol. 3-hydroxyacyl-CoA dehydrogenase (3-oxotetradecanoyl-CoA) (EC 1.1.1.35), encoded by (GBS_RS08980 and unknown gene) or GBS_RS08980.
- (S)-3-Hydroxytetradecanoyl-CoA <-> H2O + trans-Tetradec-2-enoyl-CoA in the cytosol. 3-hydroxyacyl-CoA dehydratase (3-hydroxytetradecanoyl-CoA) (EC 4.2.1.17), encoded by WP_000667365.1.
- 3-oxopalmitoyl-CoA(4-) + H+ + NADH <-> (S)-3-Hydroxyhexadecanoyl-CoA + NAD+ in the cytosol. 3-hydroxyacyl-CoA dehydrogenase (3-oxohexadecanoyl-CoA) (EC 1.1.1.35), encoded by (GBS_RS08980 and unknown gene) or GBS_RS08980.
- (S)-3-Hydroxyhexadecanoyl-CoA <-> H2O + trans-Hexadec-2-enoyl-CoA in the cytosol. 3-hydroxyacyl-CoA dehydratase (3-hydroxyhexadecanoyl-CoA) (EC 4.2.1.17), encoded by WP_000667365.1.
- (3S)-3-Hydroxyadipyl-CoA + NAD+ -> H+ + NADH + 3-Oxoadipyl-CoA in the cytosol. 3-hydroxyadipyl-CoA dehydrogenase (NADH) (EC 1.1.1.35), encoded by (GBS_RS08980 and unknown gene) or GBS_RS08980.
- Acetyl-ACP + H+ + Malonyl-[acyl-carrier protein] -> acyl carrier protein + Acetoacetyl-ACP + CO2 in the cytosol. beta-ketoacyl-ACP synthase (EC 2.3.1.41), encoded by (GBS_RS03680 or GBS_RS02080) and GBS_RS02055.
- Acetoacetyl-ACP + H+ + NADPH <-> (3R)-3-Hydroxyacyl-[acyl-carrier protein] + NADP+ in the cytosol. 3-oxoacyl-[acyl-carrier-protein] reductase (n-C4:0) (EC 1.1.1.100), encoded by GBS_RS02075 or GBS_RS03645.
- (3R)-3-Hydroxyacyl-[acyl-carrier protein] -> But-2-enoyl-[acyl-carrier protein] + H2O in the cytosol. 3-hydroxyacyl-[acyl-carrier-protein] dehydratase (n-C4:0) (EC 4.2.1.59), no gene assigned.
- But-2-enoyl-[acyl-carrier protein] + H+ + NADH -> Butyryl-ACP (n-C4:0ACP) + NAD+ in the cytosol. enoyl-[acyl-carrier-protein] reductase (NADH) (n-C4:0) (EC 1.3.1.9), no gene assigned.
- Butyryl-ACP (n-C4:0ACP) + H+ + Malonyl-[acyl-carrier protein] -> 3-Oxohexanoyl-[acyl-carrier protein] + acyl carrier protein + CO2 in the cytosol. 3-oxoacyl-[acyl-carrier-protein] synthase (n-C6:0) (EC 2.3.1.41), encoded by (GBS_RS03680 or GBS_RS02080) and GBS_RS02055.
- 3-Oxohexanoyl-[acyl-carrier protein] + H+ + NADPH <-> (R)-3-Hydroxyhexanoyl-[acyl-carrier protein] + NADP+ in the cytosol. 3-oxoacyl-[acyl-carrier-protein] reductase (n-C6:0) (EC 1.1.1.100), encoded by GBS_RS03645 or GBS_RS02075.
- (R)-3-Hydroxyhexanoyl-[acyl-carrier protein] -> H2O + trans-Hex-2-enoyl-[acyl-carrier protein] in the cytosol. 3-hydroxyacyl-[acyl-carrier-protein] dehydratase (n-C6:0) (EC 4.2.1.59), no gene assigned.
- H+ + NADH + trans-Hex-2-enoyl-[acyl-carrier protein] -> Hexanoyl-ACP (n-C6:0ACP) + NAD+ in the cytosol. enoyl-[acyl-carrier-protein] reductase (NADH) (n-C6:0) (EC 1.3.1.9), no gene assigned.
- H+ + Hexanoyl-ACP (n-C6:0ACP) + Malonyl-[acyl-carrier protein] -> 3-Oxooctanoyl-[acyl-carrier protein] + acyl carrier protein + CO2 in the cytosol. 3-oxoacyl-[acyl-carrier-protein] synthase (n-C8:0) (EC 2.3.1.41), encoded by (GBS_RS02080 or GBS_RS03680) and GBS_RS02055.
- 3-Oxooctanoyl-[acyl-carrier protein] + H+ + NADPH <-> (R)-3-Hydroxyoctanoyl-[acyl-carrier protein] + NADP+ in the cytosol. 3-oxoacyl-[acyl-carrier-protein] reductase (n-C8:0) (EC 1.1.1.100), encoded by GBS_RS02075 or GBS_RS03645.
- (R)-3-Hydroxyoctanoyl-[acyl-carrier protein] -> H2O + trans-Oct-2-enoyl-[acyl-carrier protein] in the cytosol. 3-hydroxyacyl-[acyl-carrier-protein] dehydratase (n-C8:0) (EC 4.2.1.59), no gene assigned.
- H+ + NADH + trans-Oct-2-enoyl-[acyl-carrier protein] -> NAD+ + Octanoyl-ACP (n-C8:0ACP) in the cytosol. enoyl-[acyl-carrier-protein] reductase (NADH) (n-C8:0) (EC 1.3.1.9), no gene assigned.
- H+ + Malonyl-[acyl-carrier protein] + Octanoyl-ACP (n-C8:0ACP) -> 3-Oxodecanoyl-[acyl-carrier protein] + acyl carrier protein + CO2 in the cytosol. 3-oxoacyl-[acyl-carrier-protein] synthase (n-C10:0) (EC 2.3.1.41), encoded by (GBS_RS03680 or GBS_RS02080) and GBS_RS02055.
- 3-Oxodecanoyl-[acyl-carrier protein] + H+ + NADPH <-> (R)-3-Hydroxydecanoyl-[acyl-carrier protein] + NADP+ in the cytosol. 3-oxoacyl-[acyl-carrier-protein] reductase (n-C10:0) (EC 1.1.1.100), encoded by GBS_RS02075 or GBS_RS03645.
- (R)-3-Hydroxydecanoyl-[acyl-carrier protein] -> H2O + trans-Dec-2-enoyl-[acyl-carrier protein] in the cytosol. 3-hydroxyacyl-[acyl-carrier-protein] dehydratase (n-C10:0) (EC 4.2.1.59), no gene assigned.
- H+ + NADH + trans-Dec-2-enoyl-[acyl-carrier protein] -> Decanoyl-ACP (n-C10:0ACP) + NAD+ in the cytosol. enoyl-[acyl-carrier-protein] reductase (NADH) (n-C10:0) (EC 1.3.1.9), no gene assigned.
- Decanoyl-ACP (n-C10:0ACP) + H+ + Malonyl-[acyl-carrier protein] -> 3-Oxododecanoyl-[acyl-carrier protein] + acyl carrier protein + CO2 in the cytosol. 3-oxoacyl-[acyl-carrier-protein] synthase (n-C12:0) (EC 2.3.1.41), encoded by GBS_RS02055 and (GBS_RS02080 or GBS_RS03680).
- 3-Oxododecanoyl-[acyl-carrier protein] + H+ + NADPH <-> (R)-3-Hydroxydodecanoyl-[acyl-carrier protein] + NADP+ in the cytosol. 3-oxoacyl-[acyl-carrier-protein] reductase (n-C12:0) (EC 1.1.1.100), encoded by GBS_RS03645 or GBS_RS02075.
- (R)-3-Hydroxydodecanoyl-[acyl-carrier protein] -> H2O + trans-Dodec-2-enoyl-[acyl-carrier protein] in the cytosol. 3-hydroxyacyl-[acyl-carrier-protein] dehydratase (n-C12:0) (EC 4.2.1.59), no gene assigned.
- H+ + NADH + trans-Dodec-2-enoyl-[acyl-carrier protein] -> Dodecanoyl-ACP (n-C12:0ACP) + NAD+ in the cytosol. enoyl-[acyl-carrier-protein] reductase (NADH) (n-C12:0) (EC 1.3.1.9), no gene assigned.
- Dodecanoyl-ACP (n-C12:0ACP) + H+ + Malonyl-[acyl-carrier protein] -> 3-Oxotetradecanoyl-[acyl-carrier protein] + acyl carrier protein + CO2 in the cytosol. 3-oxoacyl-[acyl-carrier-protein] synthase (n-C14:0) (EC 2.3.1.41), encoded by GBS_RS02055 and (GBS_RS02080 or GBS_RS03680).
- 3-Oxotetradecanoyl-[acyl-carrier protein] + H+ + NADPH <-> (R)-3-Hydroxytetradecanoyl-[acyl-carrier protein] + NADP+ in the cytosol. 3-oxoacyl-[acyl-carrier-protein] reductase (n-C14:0) (EC 1.1.1.100), encoded by GBS_RS02075 or GBS_RS03645.
- (R)-3-Hydroxytetradecanoyl-[acyl-carrier protein] -> H2O + trans-Tetradec-2-enoyl-[acyl-carrier protein] in the cytosol. 3-hydroxyacyl-[acyl-carrier-protein] dehydratase (n-C14:0) (EC 4.2.1.59), no gene assigned.
- H+ + NADH + trans-Tetradec-2-enoyl-[acyl-carrier protein] -> Myristoyl-ACP (n-C14:0ACP) + NAD+ in the cytosol. enoyl-[acyl-carrier-protein] reductase (NADH) (n-C14:0) (EC 1.3.1.9), no gene assigned.
- H+ + Malonyl-[acyl-carrier protein] + Myristoyl-ACP (n-C14:0ACP) -> 3-Oxohexadecanoyl-[acyl-carrier protein] + acyl carrier protein + CO2 in the cytosol. 3-oxoacyl-[acyl-carrier-protein] synthase (n-C16:0) (EC 2.3.1.41), encoded by (GBS_RS02080 or GBS_RS03680) and GBS_RS02055.
- 3-Oxohexadecanoyl-[acyl-carrier protein] + H+ + NADPH <-> R-3-hydroxypalmitoyl-[acyl-carrier protein] + NADP+ in the cytosol. 3-oxoacyl-[acyl-carrier-protein] reductase (n-C16:0) (EC 1.1.1.100), encoded by GBS_RS03645 or GBS_RS02075.
- R-3-hydroxypalmitoyl-[acyl-carrier protein] -> H2O + trans-Hexadec-2-enoyl-[acyl-carrier protein] in the cytosol. 3-hydroxyacyl-[acyl-carrier-protein] dehydratase (n-C16:0) (EC 4.2.1.59), no gene assigned.
- H+ + NADH + trans-Hexadec-2-enoyl-[acyl-carrier protein] -> NAD+ + Palmitoyl-ACP (n-C16:0ACP) in the cytosol. enoyl-[acyl-carrier-protein] reductase (NADH) (n-C16:0) (EC 1.3.1.9), no gene assigned.
- H+ + Malonyl-[acyl-carrier protein] + Palmitoyl-ACP (n-C16:0ACP) -> 3-Oxooctadecanoyl-[acyl-carrier protein] + acyl carrier protein + CO2 in the cytosol. 3-oxoacyl-[acyl-carrier-protein] synthase (n-C18:0) (EC 2.3.1.41), encoded by GBS_RS02055 and (GBS_RS03680 or GBS_RS02080).
- 3-Oxooctadecanoyl-[acyl-carrier protein] + H+ + NADPH <-> (R)-3-Hydroxyoctadecanoyl-[acyl-carrier protein] + NADP+ in the cytosol. 3-oxoacyl-[acyl-carrier-protein] reductase (n-C18:0) (EC 1.1.1.100), encoded by GBS_RS03645 or GBS_RS02075.
- (R)-3-Hydroxyoctadecanoyl-[acyl-carrier protein] -> H2O + trans-octadec-2-enoyl-[acyl-carrier protein] in the cytosol. 3-hydroxyacyl-[acyl-carrier-protein] dehydratase (n-C18:0) (EC 4.2.1.59), no gene assigned.
- H+ + NADH + trans-octadec-2-enoyl-[acyl-carrier protein] -> NAD+ + Octadecanoyl-ACP (n-C18:0ACP) in the cytosol. enoyl-[acyl-carrier-protein] reductase (NADH) (n-C18:0) (EC 1.3.1.9), no gene assigned.

Subsystem: Fatty acid synthesis